Path2Models BMID000000142268: Butirosin and neomycin biosynthesis
Organism: Thermogladius cellulolyticus (strain 1633)
1 reaction and 1 gene.
The model assigns no subsystems; reactions are grouped by the KEGG pathway of their KEGG reaction, so a group may be only a fragment of its pathway. Arrows are two-way because the pipeline did not curate directions.

- H(+) + beta-D-glucose 6-phosphate(2-) + ADP <=> ATP + D-glucopyranose in the intracellular. ATP:D-glucose 6-phosphotransferase (EC 2.7.1.1, 2.7.1.2), encoded by TCELL_RS04455 [TCELL_0855]. KEGG R00299.